Pathway: Glycerolipid metabolism - Streptococcus suis T15
KEGG pathway ssui00561
Organism: Streptococcus suis T15 (Prokaryotes > Bacteria > Bacilli > Streptococcus)
Projected from a reference pathway through KEGG orthologs, so not all of it need apply to this organism.
Class: Metabolism > Lipid metabolism

[Reactions]
- 1-Acyl-sn-glycerol 3-phosphate => Phosphatidate. Phosphatidate + CoA <=> 1-Acyl-sn-glycerol 3-phosphate + Acyl-CoA (R02241, EC 2.3.1.51). Catalysed by 1-acyl-sn-glycerol-3-phosphate acyltransferase: plsC (T15_1331).
- Glycerol => sn-Glycerol 3-phosphate. ATP + Glycerol <=> ADP + sn-Glycerol 3-phosphate (R00847, EC 2.7.1.30). Catalysed by glycerol kinase: glpK (T15_1280).
- Acyl phosphate + sn-Glycerol 3-phosphate => 1-Acyl-sn-glycerol 3-phosphate. Acyl phosphate + sn-Glycerol 3-phosphate <=> 1-Acyl-sn-glycerol 3-phosphate + Orthophosphate (R12241, EC 2.3.1.275). Catalysed by acyl phosphate:glycerol-3-phosphate acyltransferase: plsY (T15_1251).
- 1,2-Diacyl-sn-glycerol => Phosphatidate. ATP + 1,2-Diacyl-sn-glycerol <=> ADP + Phosphatidate (R02240, EC 2.7.1.107). Catalysed by diacylglycerol kinase (ATP): T15_0776.
- Diglucosyldiacylglycerol => Glycerophosphoglycoglycerolipid. Phosphatidylglycerol + Diglucosyldiacylglycerol <=> 1,2-Diacyl-sn-glycerol + Glycerophosphoglycoglycerolipid (R05081, EC 2.7.8.20). Catalysed by lipoteichoic acid synthase: T15_0697.
- Digalactosyl-diacylglycerol => 1,2-Diacyl-3-beta-D-galactosyl-sn-glycerol. Digalactosyl-diacylglycerol + H2O <=> 1,2-Diacyl-3-beta-D-galactosyl-sn-glycerol + D-Galactose (R04470, EC 3.2.1.22). Catalysed by alpha-galactosidase: galA (T15_0159), T15_1558.
- 1,2-Diacyl-sn-glycerol => 1,2-Diacyl-3-alpha-D-glucosyl-sn-glycerol. UDP-glucose + 1,2-Diacyl-sn-glycerol <=> UDP + 1,2-Diacyl-3-alpha-D-glucosyl-sn-glycerol (R10850, EC 2.4.1.337). Catalysed by 1,2-diacylglycerol 3-alpha-glucosyltransferase: ugtP (T15_0601).
- 1,2-Diacyl-3-alpha-D-glucosyl-sn-glycerol => alpha-Kojibiosyldiacylglycerol. UDP-glucose + 1,2-Diacyl-3-alpha-D-glucosyl-sn-glycerol <=> UDP + alpha-Kojibiosyldiacylglycerol (R05164, EC 2.4.1.208). Catalysed by 1,2-diacylglycerol-3-alpha-glucose alpha-1,2-glucosyltransferase: T15_0600.
- alpha-Kojibiosyldiacylglycerol => Glycerophosphoglycoglycerolipid. Phosphatidylglycerol + alpha-Kojibiosyldiacylglycerol <=> 1,2-Diacyl-sn-glycerol + Glycerophosphoglycoglycerolipid (R10849, EC 2.7.8.20). Catalysed by lipoteichoic acid synthase: T15_0697.
- Glycerone => Glycerone phosphate. Phosphoenolpyruvate + Glycerone <=> Pyruvate + Glycerone phosphate (R01012, EC 2.7.1.121). Catalysed by phosphoenolpyruvate---glycerone phosphotransferase subunit DhaK: dhaK (T15_2030); phosphoenolpyruvate---glycerone phosphotransferase subunit DhaL: dhaL (T15_2031); phosphoenolpyruvate---glycerone phosphotransferase subunit DhaM: T15_2032.
- D-Glycerate => 2-Phospho-D-glycerate. D-Glycerate + ATP <=> 2-Phospho-D-glycerate + ADP (R08572, EC 2.7.1.165). Catalysed by glycerate 2-kinase: glxK (T15_1525).
- Acyl-[acyl-carrier protein] => Acyl phosphate. Acyl-[acyl-carrier protein] + Orthophosphate <=> Acyl phosphate + Acyl-carrier protein (R12240, EC 2.3.1.274). Catalysed by phosphate acyltransferase: plsX (T15_0024).

[Compounds on the reference map, across all species]
UDP-glucose; Acyl-CoA; sn-Glycerol 3-phosphate; D-Glucose 1-phosphate; Glycerone phosphate; Glycerol; Fatty acid; Acyl-[acyl-carrier protein]; Glycerone; 3-Phospho-D-glycerate; D-Glycerate; Phosphatidate; Triacylglycerol; D-Glyceraldehyde; 2-Phospho-D-glycerate; 1,2-Diacyl-sn-glycerol; 1-Acyl-sn-glycerol 3-phosphate; 3-Hydroxypropanal; 1-Acylglycerol; Acyl phosphate; Propane-1,3-diol; 1,2-Diacyl-3-beta-D-galactosyl-sn-glycerol; 3-D-Glucosyl-1,2-diacylglycerol; 2-Acyl-3-O-(beta-D-galactosyl)-sn-glycerol; 1,2-Diacyl-3-[3-(alpha-D-N-acetylneuraminyl)-beta-D-galactosyl]-sn-glycerol; 3-beta-D-Galactosyl-sn-glycerol; Digalactosyl-diacylglycerol; Acyl1-monogalactosyl-diacylglycerol; Diglucosyldiacylglycerol; Glycerophosphoglycoglycerolipid; Lipoteichoic acid; 1,2-Diacyl-3-alpha-D-glucosyl-sn-glycerol; alpha-Kojibiosyldiacylglycerol; UDP-6-sulfoquinovose; Sulfoquinovosyldiacylglycerol; Glycerophosphoglycoglycerolipid; Lipoteichoic acid; 1,2-Diacyl-3-O-[beta-D-galactosyl-(1->6)-beta-D-galactosyl]-sn-glycerol

[Related pathways]
- Glycolysis / Gluconeogenesis; Fatty acid degradation; Glycerophospholipid metabolism
